Porphyrin metabolism - Candidatus Hodgkinia cicadicola TETUND1
KEGG pathway hcc00860
Organism: Candidatus Hodgkinia cicadicola TETUND1 (Prokaryotes > Bacteria > Alphaproteobacteria > Hodgkinia)
Derived from the reference map by orthology, which does not show that the pathway is active here.
Only part of this genome's gene assignments is listed here.
Class: Metabolism > Metabolism of cofactors and vitamins

Porphyrins are a group of chemical compounds with the backbone ring structure consisting of four linked pyrrole units. Metal complexes of porphyrins, as well as those of corrinoids with the one-carbon shorter ring structure, play important biological roles. They include iron-containing heme, magnesium-containing chlorophyll, nickel-containing coenzyme F430 and cobalt-containing cobamide (such as vitamin B12 coenzyme) as shown in this map.

Reactions
  Hydrogenobyrinate a,c diamide => Cob(II)yrinate a,c diamide. Hydrogenobyrinate a,c diamide + Cobalt ion + ATP + H2O <=> Cob(II)yrinate a,c diamide + Orthophosphate + ADP + H+ (R05227, EC 6.6.1.2). Catalysed by cobaltochelatase CobN: cobN (HCTETUND1_110); cobaltochelatase CobS: cobS2 (HCTETUND1_160); cobaltochelatase CobT: cobT (HCTETUND1_159).
  L-Glutamate => L-Glutamyl-tRNA(Glu). tRNA(Glu) + L-Glutamate + ATP <=> L-Glutamyl-tRNA(Glu) + Diphosphate + AMP (R05578, EC 6.1.1.17). Catalysed by glutamyl-tRNA synthetase: gltX (HCTETUND1_164).
  Adenosyl cobyrinate a,c diamide => Adenosyl cobyrinate hexaamide. Adenosyl cobyrinate a,c diamide + 4 L-Glutamine + 4 ATP + 4 H2O <=> Adenosyl cobyrinate hexaamide + 4 L-Glutamate + 4 Orthophosphate + 4 ADP (R05225, EC 6.3.5.10). Catalysed by adenosylcobyric acid synthase: cobQ (HCTETUND1_112).
  Adenosyl cobyrinate hexaamide => Adenosyl cobinamide. ATP + Adenosyl cobyrinate hexaamide + (R)-1-Aminopropan-2-ol <=> ADP + Orthophosphate + Adenosyl cobinamide (R07302, EC 6.3.1.10). Catalysed by adenosylcobinamide-phosphate synthase: cobD (HCTETUND1_102).
  Adenosyl cobinamide => Adenosyl cobinamide phosphate. Adenosyl cobinamide + ATP <=> Adenosyl cobinamide phosphate + ADP (R05221, EC 2.7.1.156). Catalysed by adenosylcobinamide kinase / adenosylcobinamide-phosphate guanylyltransferase: cobP (HCTETUND1_111).
  Adenosyl cobinamide => Adenosyl cobinamide phosphate. Adenosyl cobinamide + GTP <=> Adenosyl cobinamide phosphate + GDP (R06558, EC 2.7.1.156). Catalysed by adenosylcobinamide kinase / adenosylcobinamide-phosphate guanylyltransferase: cobP.
  Adenosyl cobyrinate hexaamide => Adenosyl cobinamide phosphate. Adenosyl cobyrinate hexaamide + D-1-Aminopropan-2-ol O-phosphate + ATP <=> Adenosyl cobinamide phosphate + ADP + Orthophosphate (R06529, EC 6.3.1.10). Catalysed by adenosylcobinamide-phosphate synthase: cobD.
  Adenosyl cobinamide phosphate => Adenosine-GDP-cobinamide. Adenosyl cobinamide phosphate + GTP <=> Adenosine-GDP-cobinamide + Diphosphate (R05222, EC 2.7.7.62). Catalysed by adenosylcobinamide kinase / adenosylcobinamide-phosphate guanylyltransferase: cobP.
